Pathway: Metabolic pathways - Polynucleobacter antarcticus (part 1 of 3)
KEGG pathway pani01100
Organism: Polynucleobacter antarcticus (Prokaryotes > Bacteria > Betaproteobacteria > Polynucleobacter)
Projected from a reference pathway through KEGG orthologs, so not all of it need apply to this organism.
Only part of this genome's gene assignments is listed here.
Class: Pathway map

## Fatty acid biosynthesis, elongation (module M00083, complete in this genome)
Step 1: Acetyl-[acyl-carrier protein] + Malonyl-[acyl-carrier protein] <=> Acetoacetyl-[acp]. Acetyl-[acyl-carrier protein] + Malonyl-[acyl-carrier protein] <=> Acetoacetyl-[acp] + CO2 + Acyl-carrier protein (R04355, EC 2.3.1.179). Catalysed by 3-oxoacyl-[acyl-carrier-protein] synthase II: fabF (DCO16_08250).
Step 2: Acetoacetyl-[acp] <=> (3R)-3-Hydroxybutanoyl-[acyl-carrier protein]. (3R)-3-Hydroxybutanoyl-[acyl-carrier protein] + NADP+ <=> Acetoacetyl-[acp] + NADPH + H+ (R04533, EC 1.1.1.100). Catalysed by 3-oxoacyl-[acyl-carrier protein] reductase: DCO16_04085.
Step 3: (3R)-3-Hydroxybutanoyl-[acyl-carrier protein] <=> But-2-enoyl-[acyl-carrier protein]. (3R)-3-Hydroxybutanoyl-[acyl-carrier protein] <=> But-2-enoyl-[acyl-carrier protein] + H2O (R04428, EC 4.2.1.59). Catalysed by 3-hydroxyacyl-[acyl-carrier-protein] dehydratase: fabZ (DCO16_07500).
Step 4: But-2-enoyl-[acyl-carrier protein] <=> Butyryl-[acp]. Reaction R04429 or R04430.
Step 5: Butyryl-[acp] + Malonyl-[acyl-carrier protein] <=> 3-Oxohexanoyl-[acp]. Butyryl-[acp] + Malonyl-[acyl-carrier protein] <=> 3-Oxohexanoyl-[acp] + CO2 + Acyl-carrier protein (R04952, EC 2.3.1.179). Catalysed by 3-oxoacyl-[acyl-carrier-protein] synthase II: fabF.
Step 6: 3-Oxohexanoyl-[acp] <=> (3R)-3-Hydroxyhexanoyl-[acyl-carrier protein]. (3R)-3-Hydroxyhexanoyl-[acyl-carrier protein] + NADP+ <=> 3-Oxohexanoyl-[acp] + NADPH + H+ (R04953, EC 1.1.1.100). Catalysed by 3-oxoacyl-[acyl-carrier protein] reductase: DCO16_04085.
Step 7: (3R)-3-Hydroxyhexanoyl-[acyl-carrier protein] <=> trans-Hex-2-enoyl-[acp]. (3R)-3-Hydroxyhexanoyl-[acyl-carrier protein] <=> trans-Hex-2-enoyl-[acp] + H2O (R04954, EC 4.2.1.59). Catalysed by 3-hydroxyacyl-[acyl-carrier-protein] dehydratase: fabZ.
Step 8: trans-Hex-2-enoyl-[acp] <=> Hexanoyl-[acp]. Reaction R04955 or R04956.
Step 9: Hexanoyl-[acp] + Malonyl-[acyl-carrier protein] <=> 3-Oxooctanoyl-[acp]. Hexanoyl-[acp] + Malonyl-[acyl-carrier protein] <=> 3-Oxooctanoyl-[acp] + CO2 + Acyl-carrier protein (R04957, EC 2.3.1.179). Catalysed by 3-oxoacyl-[acyl-carrier-protein] synthase II: fabF.
Step 10: 3-Oxooctanoyl-[acp] <=> (3R)-3-Hydroxyoctanoyl-[acyl-carrier protein]. (3R)-3-Hydroxyoctanoyl-[acyl-carrier protein] + NADP+ <=> 3-Oxooctanoyl-[acp] + NADPH + H+ (R04536, EC 1.1.1.100). Catalysed by 3-oxoacyl-[acyl-carrier protein] reductase: DCO16_04085.
Step 11: (3R)-3-Hydroxyoctanoyl-[acyl-carrier protein] <=> trans-Oct-2-enoyl-[acp]. (3R)-3-Hydroxyoctanoyl-[acyl-carrier protein] <=> trans-Oct-2-enoyl-[acp] + H2O (R04537, EC 4.2.1.59). Catalysed by 3-hydroxyacyl-[acyl-carrier-protein] dehydratase: fabZ.
Step 12: trans-Oct-2-enoyl-[acp] <=> Octanoyl-[acp]. Reaction R04958 or R04959.
Step 13: Octanoyl-[acp] + Malonyl-[acyl-carrier protein] <=> 3-Oxodecanoyl-[acp]. Octanoyl-[acp] + Malonyl-[acyl-carrier protein] <=> 3-Oxodecanoyl-[acp] + CO2 + Acyl-carrier protein (R04960, EC 2.3.1.179). Catalysed by 3-oxoacyl-[acyl-carrier-protein] synthase II: fabF.
Step 14: 3-Oxodecanoyl-[acp] <=> (3R)-3-Hydroxydecanoyl-[acyl-carrier protein]. (3R)-3-Hydroxydecanoyl-[acyl-carrier protein] + NADP+ <=> 3-Oxodecanoyl-[acp] + NADPH (R04534, EC 1.1.1.100). Catalysed by 3-oxoacyl-[acyl-carrier protein] reductase: DCO16_04085.
Step 15: (3R)-3-Hydroxydecanoyl-[acyl-carrier protein] <=> trans-Dec-2-enoyl-[acp]. (3R)-3-Hydroxydecanoyl-[acyl-carrier protein] <=> trans-Dec-2-enoyl-[acp] + H2O (R04535, EC 4.2.1.59). Catalysed by 3-hydroxyacyl-[acyl-carrier-protein] dehydratase: fabZ.
Step 16: trans-Dec-2-enoyl-[acp] <=> Decanoyl-[acp]. Reaction R04961 or R04962.
Step 17: Decanoyl-[acp] + Malonyl-[acyl-carrier protein] <=> 3-Oxododecanoyl-[acp]. Decanoyl-[acp] + Malonyl-[acyl-carrier protein] <=> 3-Oxododecanoyl-[acp] + CO2 + Acyl-carrier protein (R04963, EC 2.3.1.179). Catalysed by 3-oxoacyl-[acyl-carrier-protein] synthase II: fabF.
Step 18: 3-Oxododecanoyl-[acp] <=> (3R)-3-Hydroxydodecanoyl-[acyl-carrier protein]. (3R)-3-Hydroxydodecanoyl-[acyl-carrier protein] + NADP+ <=> 3-Oxododecanoyl-[acp] + NADPH + H+ (R04964, EC 1.1.1.100). Catalysed by 3-oxoacyl-[acyl-carrier protein] reductase: DCO16_04085.
Step 19: (3R)-3-Hydroxydodecanoyl-[acyl-carrier protein] <=> trans-Dodec-2-enoyl-[acp]. (3R)-3-Hydroxydodecanoyl-[acyl-carrier protein] <=> trans-Dodec-2-enoyl-[acp] + H2O (R04965, EC 4.2.1.59). Catalysed by 3-hydroxyacyl-[acyl-carrier-protein] dehydratase: fabZ.
Step 20: trans-Dodec-2-enoyl-[acp] <=> Dodecanoyl-[acyl-carrier protein]. Reaction R04724 or R04725.
Step 21: Dodecanoyl-[acyl-carrier protein] + Malonyl-[acyl-carrier protein] <=> 3-Oxotetradecanoyl-[acp]. Dodecanoyl-[acyl-carrier protein] + Malonyl-[acyl-carrier protein] <=> 3-Oxotetradecanoyl-[acp] + CO2 + Acyl-carrier protein (R04726, EC 2.3.1.179). Catalysed by 3-oxoacyl-[acyl-carrier-protein] synthase II: fabF.
Step 22: 3-Oxotetradecanoyl-[acp] <=> (3R)-3-Hydroxytetradecanoyl-[acyl-carrier protein]. (3R)-3-Hydroxytetradecanoyl-[acyl-carrier protein] + NADP+ <=> 3-Oxotetradecanoyl-[acp] + NADPH + H+ (R04566, EC 1.1.1.100). Catalysed by 3-oxoacyl-[acyl-carrier protein] reductase: DCO16_04085.
Step 23: (3R)-3-Hydroxytetradecanoyl-[acyl-carrier protein] <=> trans-Tetradec-2-enoyl-[acp]. (3R)-3-Hydroxytetradecanoyl-[acyl-carrier protein] <=> trans-Tetradec-2-enoyl-[acp] + H2O (R04568, EC 4.2.1.59). Catalysed by 3-hydroxyacyl-[acyl-carrier-protein] dehydratase: fabZ.
Step 24: trans-Tetradec-2-enoyl-[acp] <=> Tetradecanoyl-[acp]. Reaction R04966 or R04967.
Step 25: Tetradecanoyl-[acp] + Malonyl-[acyl-carrier protein] <=> 3-Oxohexadecanoyl-[acp]. Tetradecanoyl-[acp] + Malonyl-[acyl-carrier protein] <=> 3-Oxohexadecanoyl-[acp] + CO2 + Acyl-carrier protein (R04968, EC 2.3.1.179). Catalysed by 3-oxoacyl-[acyl-carrier-protein] synthase II: fabF.
Step 26: 3-Oxohexadecanoyl-[acp] <=> (3R)-3-Hydroxypalmitoyl-[acyl-carrier protein]. (3R)-3-Hydroxypalmitoyl-[acyl-carrier protein] + NADP+ <=> 3-Oxohexadecanoyl-[acp] + NADPH + H+ (R04543, EC 1.1.1.100). Catalysed by 3-oxoacyl-[acyl-carrier protein] reductase: DCO16_04085.
Step 27: (3R)-3-Hydroxypalmitoyl-[acyl-carrier protein] <=> trans-Hexadec-2-enoyl-[acp]. (3R)-3-Hydroxypalmitoyl-[acyl-carrier protein] <=> trans-Hexadec-2-enoyl-[acp] + H2O (R04544, EC 4.2.1.59). Catalysed by 3-hydroxyacyl-[acyl-carrier-protein] dehydratase: fabZ.
Step 28: trans-Hexadec-2-enoyl-[acp] <=> Hexadecanoyl-[acp]. Reaction R04969 or R04970.

## Valine/isoleucine biosynthesis, pyruvate => valine / 2-oxobutanoate => isoleucine (module M00019, complete in this genome)
Step 1: Pyruvate <=> (S)-2-Acetolactate. (S)-2-Acetolactate + CO2 <=> 2 Pyruvate (R00226, EC 2.2.1.6). Catalysed by acetolactate synthase I/II/III large subunit: DCO16_04115, DCO16_05920; acetolactate synthase I/III small subunit: DCO16_04120.
Step 2: (S)-2-Acetolactate <=> 3-Hydroxy-3-methyl-2-oxobutanoic acid (R05071, EC 1.1.1.86). Catalysed by ketol-acid reductoisomerase: DCO16_04125.
Step 3: 3-Hydroxy-3-methyl-2-oxobutanoic acid => (R)-2,3-Dihydroxy-3-methylbutanoate. (R)-2,3-Dihydroxy-3-methylbutanoate + NADP+ <=> 3-Hydroxy-3-methyl-2-oxobutanoic acid + NADPH + H+ (R04440, EC 1.1.1.86). Catalysed by ketol-acid reductoisomerase: DCO16_04125.
  Alternative to steps 2-3: (S)-2-Acetolactate => (R)-2,3-Dihydroxy-3-methylbutanoate. (R)-2,3-Dihydroxy-3-methylbutanoate + NADP+ <=> (S)-2-Acetolactate + NADPH + H+ (R04439, EC 1.1.1.86). Catalysed by ketol-acid reductoisomerase: DCO16_04125.
Step 4: (R)-2,3-Dihydroxy-3-methylbutanoate <=> 3-Methyl-2-oxobutanoic acid. (R)-2,3-Dihydroxy-3-methylbutanoate <=> 3-Methyl-2-oxobutanoic acid + H2O (R04441, EC 4.2.1.9). Catalysed by dihydroxy-acid dehydratase: ilvD (DCO16_02540).
Step 5: 3-Methyl-2-oxobutanoic acid <=> L-Valine. L-Valine + 2-Oxoglutarate <=> 3-Methyl-2-oxobutanoic acid + L-Glutamate (R01214, EC 2.6.1.42). Catalysed by branched-chain amino acid aminotransferase: DCO16_09775.
Step 6: New starting compound: 2-Oxobutanoate <=> (S)-2-Aceto-2-hydroxybutanoate. Pyruvate + 2-Oxobutanoate <=> (S)-2-Aceto-2-hydroxybutanoate + CO2 (R08648, EC 2.2.1.6). Catalysed by acetolactate synthase I/II/III large subunit: DCO16_04115, DCO16_05920; acetolactate synthase I/III small subunit: DCO16_04120.
Step 7: (S)-2-Aceto-2-hydroxybutanoate <=> (R)-3-Hydroxy-3-methyl-2-oxopentanoate (R05069, EC 1.1.1.86). Catalysed by ketol-acid reductoisomerase: DCO16_04125.
Step 8: (R)-3-Hydroxy-3-methyl-2-oxopentanoate => (R)-2,3-Dihydroxy-3-methylpentanoate. (R)-2,3-Dihydroxy-3-methylpentanoate + NADP+ <=> (R)-3-Hydroxy-3-methyl-2-oxopentanoate + NADPH + H+ (R05068, EC 1.1.1.86). Catalysed by ketol-acid reductoisomerase: DCO16_04125.
Step 9: (R)-2,3-Dihydroxy-3-methylpentanoate <=> (S)-3-Methyl-2-oxopentanoic acid. (R)-2,3-Dihydroxy-3-methylpentanoate <=> (S)-3-Methyl-2-oxopentanoic acid + H2O (R05070, EC 4.2.1.9). Catalysed by dihydroxy-acid dehydratase: ilvD.
Step 10: (S)-3-Methyl-2-oxopentanoic acid <=> L-Isoleucine. L-Isoleucine + 2-Oxoglutarate <=> (S)-3-Methyl-2-oxopentanoic acid + L-Glutamate (R02199, EC 2.6.1.42). Catalysed by branched-chain amino acid aminotransferase: DCO16_09775.

## Lysine biosynthesis, succinyl-DAP pathway, aspartate => lysine (module M00016, complete in this genome)
Step 1: L-Aspartate <=> 4-Phospho-L-aspartate. ATP + L-Aspartate <=> ADP + 4-Phospho-L-aspartate (R00480, EC 2.7.2.4). Catalysed by aspartate kinase: DCO16_06355.
Step 2: 4-Phospho-L-aspartate <=> L-Aspartate 4-semialdehyde. L-Aspartate 4-semialdehyde + Orthophosphate + NADP+ <=> 4-Phospho-L-aspartate + NADPH + H+ (R02291, EC 1.2.1.11). Catalysed by aspartate-semialdehyde dehydrogenase: asd (DCO16_05175).
Step 3: L-Aspartate 4-semialdehyde <=> (2S,4S)-4-Hydroxy-2,3,4,5-tetrahydrodipicolinate. L-Aspartate 4-semialdehyde + Pyruvate <=> (2S,4S)-4-Hydroxy-2,3,4,5-tetrahydrodipicolinate + H2O (R10147, EC 4.3.3.7). Catalysed by 4-hydroxy-tetrahydrodipicolinate synthase: DCO16_06430.
Step 4: (2S,4S)-4-Hydroxy-2,3,4,5-tetrahydrodipicolinate <=> 2,3,4,5-Tetrahydrodipicolinate. Reaction R04198 or R04199.
Step 5: 2,3,4,5-Tetrahydrodipicolinate <=> N-Succinyl-2-L-amino-6-oxoheptanedioate. Succinyl-CoA + 2,3,4,5-Tetrahydrodipicolinate + H2O <=> CoA + N-Succinyl-2-L-amino-6-oxoheptanedioate (R04365, EC 2.3.1.117). Catalysed by 2,3,4,5-tetrahydropyridine-2,6-dicarboxylate N-succinyltransferase: dapD (DCO16_07590).
Step 6: N-Succinyl-2-L-amino-6-oxoheptanedioate <=> N-Succinyl-LL-2,6-diaminoheptanedioate. N-Succinyl-LL-2,6-diaminoheptanedioate + 2-Oxoglutarate <=> N-Succinyl-2-L-amino-6-oxoheptanedioate + L-Glutamate (R04475, EC 2.6.1.17). Catalysed by acetylornithine/N-succinyldiaminopimelate aminotransferase: DCO16_09380.
Step 7: N-Succinyl-LL-2,6-diaminoheptanedioate <=> LL-2,6-Diaminoheptanedioate. N-Succinyl-LL-2,6-diaminoheptanedioate + H2O <=> Succinate + LL-2,6-Diaminoheptanedioate (R02734, EC 3.5.1.18). Catalysed by succinyl-diaminopimelate desuccinylase: DCO16_07595.
Step 8: LL-2,6-Diaminoheptanedioate <=> meso-2,6-Diaminoheptanedioate. Reaction R02735.
Step 9: meso-2,6-Diaminoheptanedioate <=> L-Lysine. meso-2,6-Diaminoheptanedioate <=> L-Lysine + CO2 (R00451, EC 4.1.1.20). Catalysed by diaminopimelate decarboxylase: lysA (DCO16_00430).

## PreQ1 biosynthesis, GTP => 7-Aminomethyl-7-deazaguanine (module M00988, complete in this genome)
Step 1: GTP <=> Formamidopyrimidine nucleoside triphosphate. GTP + H2O <=> Formamidopyrimidine nucleoside triphosphate (R00428, EC 3.5.4.16). Catalysed by GTP cyclohydrolase IA: DCO16_01475.
Step 2: Formamidopyrimidine nucleoside triphosphate <=> 2,5-Diaminopyrimidine nucleoside triphosphate. Formamidopyrimidine nucleoside triphosphate + H2O <=> 2,5-Diaminopyrimidine nucleoside triphosphate + Formate (R05046, EC 3.5.4.16). Catalysed by GTP cyclohydrolase IA: DCO16_01475.
Step 3: 2,5-Diaminopyrimidine nucleoside triphosphate <=> 2,5-Diamino-6-(5'-triphosphoryl-3',4'-trihydroxy-2'-oxopentyl)-amino-4-oxopyrimidine (R05048, EC 3.5.4.16). Catalysed by GTP cyclohydrolase IA: DCO16_01475.
Step 4: 2,5-Diamino-6-(5'-triphosphoryl-3',4'-trihydroxy-2'-oxopentyl)-amino-4-oxopyrimidine <=> 7,8-Dihydroneopterin 3'-triphosphate. 7,8-Dihydroneopterin 3'-triphosphate + H2O <=> 2,5-Diamino-6-(5'-triphosphoryl-3',4'-trihydroxy-2'-oxopentyl)-amino-4-oxopyrimidine (R04639, EC 3.5.4.16). Catalysed by GTP cyclohydrolase IA: DCO16_01475.
Step 5: 7,8-Dihydroneopterin 3'-triphosphate <=> 6-Carboxy-5,6,7,8-tetrahydropterin. 7,8-Dihydroneopterin 3'-triphosphate + H2O <=> 6-Carboxy-5,6,7,8-tetrahydropterin + Acetaldehyde + Triphosphate (R09959, EC 4.1.2.50). Catalysed by 6-pyruvoyltetrahydropterin/6-carboxytetrahydropterin synthase: queD (DCO16_07380).
Step 6: 6-Carboxy-5,6,7,8-tetrahydropterin <=> 7-Carboxy-7-carbaguanine. 6-Carboxy-5,6,7,8-tetrahydropterin <=> 7-Carboxy-7-carbaguanine + Ammonia (R10002, EC 4.3.99.3). Catalysed by 7-carboxy-7-deazaguanine synthase: queE (DCO16_07385).
Step 7: 7-Carboxy-7-carbaguanine <=> 7-Cyano-7-carbaguanine. 2 ATP + Ammonia + 7-Carboxy-7-carbaguanine <=> 2 AMP + 2 Diphosphate + 7-Cyano-7-carbaguanine (R09978, EC 6.3.4.20). Catalysed by 7-cyano-7-deazaguanine synthase: queC (DCO16_01325).
Step 8: 7-Cyano-7-carbaguanine <=> 7-Aminomethyl-7-carbaguanine. Reaction R07605.

## De novo purine biosynthesis, PRPP + glutamine => IMP (module M00048, complete in this genome)
Step 1: 5-Phospho-alpha-D-ribose 1-diphosphate + L-Glutamine <=> 5-Phosphoribosylamine. 5-Phosphoribosylamine + Diphosphate + L-Glutamate <=> L-Glutamine + 5-Phospho-alpha-D-ribose 1-diphosphate + H2O (R01072, EC 2.4.2.14). Catalysed by amidophosphoribosyltransferase: DCO16_05235.
Step 2: 5-Phosphoribosylamine <=> 5'-Phosphoribosylglycinamide. Reaction R04144.
Step 3: 5'-Phosphoribosylglycinamide <=> 5'-Phosphoribosyl-N-formylglycinamide. Reaction R04325 or R06974.
Step 4: 5'-Phosphoribosyl-N-formylglycinamide <=> 2-(Formamido)-N1-(5'-phosphoribosyl)acetamidine. ATP + 5'-Phosphoribosyl-N-formylglycinamide + L-Glutamine + H2O <=> ADP + Orthophosphate + 2-(Formamido)-N1-(5'-phosphoribosyl)acetamidine + L-Glutamate (R04463, EC 6.3.5.3). Catalysed by phosphoribosylformylglycinamidine synthase: DCO16_05655.
Step 5: 2-(Formamido)-N1-(5'-phosphoribosyl)acetamidine <=> Aminoimidazole ribotide. Reaction R04208.
Step 6: Aminoimidazole ribotide <=> 5-Carboxyamino-1-(5-phospho-D-ribosyl)imidazole. Reaction R07404.
Step 7: 5-Carboxyamino-1-(5-phospho-D-ribosyl)imidazole <=> 1-(5-Phospho-D-ribosyl)-5-amino-4-imidazolecarboxylate (R07405, EC 5.4.99.18). Catalysed by 5-(carboxyamino)imidazole ribonucleotide mutase: purE (DCO16_09750).
Step 8: 1-(5-Phospho-D-ribosyl)-5-amino-4-imidazolecarboxylate <=> 1-(5'-Phosphoribosyl)-5-amino-4-(N-succinocarboxamide)-imidazole. Reaction R04591.
Step 9: 1-(5'-Phosphoribosyl)-5-amino-4-(N-succinocarboxamide)-imidazole <=> 1-(5'-Phosphoribosyl)-5-amino-4-imidazolecarboxamide. 1-(5'-Phosphoribosyl)-5-amino-4-(N-succinocarboxamide)-imidazole <=> Fumarate + 1-(5'-Phosphoribosyl)-5-amino-4-imidazolecarboxamide (R04559, EC 4.3.2.2). Catalysed by adenylosuccinate lyase: DCO16_09675.
Step 10: 1-(5'-Phosphoribosyl)-5-amino-4-imidazolecarboxamide <=> 1-(5'-Phosphoribosyl)-5-formamido-4-imidazolecarboxamide. 10-Formyltetrahydrofolate + 1-(5'-Phosphoribosyl)-5-amino-4-imidazolecarboxamide <=> Tetrahydrofolate + 1-(5'-Phosphoribosyl)-5-formamido-4-imidazolecarboxamide (R04560, EC 2.1.2.3). Catalysed by phosphoribosylaminoimidazolecarboxamide formyltransferase / IMP cyclohydrolase: purH (DCO16_10105).
Step 11: 1-(5'-Phosphoribosyl)-5-formamido-4-imidazolecarboxamide <=> IMP. IMP + H2O <=> 1-(5'-Phosphoribosyl)-5-formamido-4-imidazolecarboxamide (R01127, EC 3.5.4.10). Catalysed by phosphoribosylaminoimidazolecarboxamide formyltransferase / IMP cyclohydrolase: purH.

## Glycolysis, core module involving three-carbon compounds (module M00002, complete in this genome)
Step 1: Glycerone phosphate <=> D-Glyceraldehyde 3-phosphate. D-Glyceraldehyde 3-phosphate <=> Glycerone phosphate (R01015, EC 5.3.1.1). Catalysed by triosephosphate isomerase (TIM): DCO16_04180.
Step 2: D-Glyceraldehyde 3-phosphate <=> 3-Phospho-D-glyceroyl phosphate. D-Glyceraldehyde 3-phosphate + Orthophosphate + NAD+ <=> 3-Phospho-D-glyceroyl phosphate + NADH + H+ (R01061, EC 1.2.1.12). Catalysed by glyceraldehyde 3-phosphate dehydrogenase (phosphorylating): gap (DCO16_01180).
Step 3: 3-Phospho-D-glyceroyl phosphate <=> 3-Phospho-D-glycerate. ATP + 3-Phospho-D-glycerate <=> ADP + 3-Phospho-D-glyceroyl phosphate (R01512, EC 2.7.2.3). Catalysed by phosphoglycerate kinase: pgk (DCO16_09770).
Step 4: 3-Phospho-D-glycerate <=> 2-Phospho-D-glycerate. 2-Phospho-D-glycerate <=> 3-Phospho-D-glycerate (R01518, EC 5.4.2.11). Catalysed by 2,3-bisphosphoglycerate-dependent phosphoglycerate mutase: DCO16_10910.
Step 5: 2-Phospho-D-glycerate <=> Phosphoenolpyruvate. 2-Phospho-D-glycerate <=> Phosphoenolpyruvate + H2O (R00658, EC 4.2.1.11). Catalysed by enolase 1/2/3: DCO16_05630.
Step 6: Phosphoenolpyruvate <=> Pyruvate. ATP + Pyruvate <=> ADP + Phosphoenolpyruvate (R00200, EC 2.7.1.40). Catalysed by pyruvate kinase: pyk (DCO16_09765).

## UDP-MurNAc biosynthesis, Fru-6P => UDP-MurNAc (module M00995, complete in this genome)
Step 1: D-Fructose 6-phosphate <=> D-Glucosamine 6-phosphate. L-Glutamine + D-Fructose 6-phosphate <=> L-Glutamate + D-Glucosamine 6-phosphate (R00768, EC 2.6.1.16). Catalysed by glutamine---fructose-6-phosphate transaminase (isomerizing): glmS (DCO16_10690).
Step 2: D-Glucosamine 6-phosphate <=> alpha-D-Glucosamine 1-phosphate. Reaction R02060.
Step 3: alpha-D-Glucosamine 1-phosphate <=> N-Acetyl-alpha-D-glucosamine 1-phosphate. Acetyl-CoA + alpha-D-Glucosamine 1-phosphate <=> CoA + N-Acetyl-alpha-D-glucosamine 1-phosphate (R05332, EC 2.3.1.157). Catalysed by bifunctional UDP-N-acetylglucosamine pyrophosphorylase / glucosamine-1-phosphate N-acetyltransferase: glmU (DCO16_10695).
Step 4: N-Acetyl-alpha-D-glucosamine 1-phosphate <=> UDP-N-acetyl-alpha-D-glucosamine. UTP + N-Acetyl-alpha-D-glucosamine 1-phosphate <=> Diphosphate + UDP-N-acetyl-alpha-D-glucosamine (R00416, EC 2.7.7.23). Catalysed by bifunctional UDP-N-acetylglucosamine pyrophosphorylase / glucosamine-1-phosphate N-acetyltransferase: glmU.
Step 5: UDP-N-acetyl-alpha-D-glucosamine <=> UDP-N-acetyl-3-(1-carboxyvinyl)-D-glucosamine. Phosphoenolpyruvate + UDP-N-acetyl-alpha-D-glucosamine <=> UDP-N-acetyl-3-(1-carboxyvinyl)-D-glucosamine + Orthophosphate (R00660, EC 2.5.1.7). Catalysed by UDP-N-acetylglucosamine 1-carboxyvinyltransferase: murA (DCO16_00525).
Step 6: UDP-N-acetyl-3-(1-carboxyvinyl)-D-glucosamine <=> UDP-N-acetylmuramate. UDP-N-acetylmuramate + NAD+ <=> UDP-N-acetyl-3-(1-carboxyvinyl)-D-glucosamine + NADH + H+ (R03191, EC 1.3.1.98). Catalysed by UDP-N-acetylmuramate dehydrogenase: DCO16_01420. Alternatively: UDP-N-acetylmuramate + NADP+ <=> UDP-N-acetyl-3-(1-carboxyvinyl)-D-glucosamine + NADPH + H+ (R03192, EC 1.3.1.98). Catalysed by UDP-N-acetylmuramate dehydrogenase: DCO16_01420.

## Ornithine biosynthesis, glutamate => ornithine (module M00028, complete in this genome)
Step 1: L-Glutamate <=> N-Acetyl-L-glutamate. Acetyl-CoA + L-Glutamate <=> CoA + N-Acetyl-L-glutamate (R00259, EC 2.3.1.1). Catalysed by glutamate N-acetyltransferase / amino-acid N-acetyltransferase: argJ (DCO16_00920); amino-acid N-acetyltransferase: DCO16_06675.
Step 2: N-Acetyl-L-glutamate <=> N-Acetyl-L-glutamate 5-phosphate. ATP + N-Acetyl-L-glutamate <=> ADP + N-Acetyl-L-glutamate 5-phosphate (R02649, EC 2.7.2.8). Catalysed by acetylglutamate kinase: argB (DCO16_10795).
Step 3: N-Acetyl-L-glutamate 5-phosphate <=> N-Acetyl-L-glutamate 5-semialdehyde. N-Acetyl-L-glutamate 5-semialdehyde + Orthophosphate + NADP+ <=> N-Acetyl-L-glutamate 5-phosphate + NADPH + H+ (R03443, EC 1.2.1.38). Catalysed by N-acetyl-gamma-glutamyl-phosphate reductase: DCO16_10140.
Step 4: N-Acetyl-L-glutamate 5-semialdehyde <=> N-Acetylornithine. N-Acetylornithine + 2-Oxoglutarate <=> N-Acetyl-L-glutamate 5-semialdehyde + L-Glutamate (R02283, EC 2.6.1.11). Catalysed by acetylornithine/N-succinyldiaminopimelate aminotransferase: DCO16_09380.
Step 5: N-Acetylornithine <=> L-Ornithine. N-Acetylornithine + L-Glutamate <=> L-Ornithine + N-Acetyl-L-glutamate (R02282, EC 2.3.1.35). Catalysed by glutamate N-acetyltransferase / amino-acid N-acetyltransferase: argJ.

## ADP-LDmanHep biosynthesis, sedoheptulose-7P => ADP-LDmanHep (module M00064, complete in this genome)
Step 1: Sedoheptulose 7-phosphate <=> D-glycero-beta-D-manno-Heptose 7-phosphate (R05645, EC 5.3.1.28). Catalysed by D-sedoheptulose 7-phosphate isomerase: DCO16_00130.
Step 2: D-glycero-beta-D-manno-Heptose 7-phosphate <=> D-glycero-beta-D-manno-Heptose 1,7-bisphosphate. ATP + D-glycero-beta-D-manno-Heptose 7-phosphate <=> ADP + D-glycero-beta-D-manno-Heptose 1,7-bisphosphate (R05646, EC 2.7.1.167). Catalysed by D-glycero-beta-D-manno-heptose-7-phosphate kinase: rfaE1 (DCO16_08485).
Step 3: D-glycero-beta-D-manno-Heptose 1,7-bisphosphate <=> D-glycero-beta-D-manno-Heptose 1-phosphate. D-glycero-beta-D-manno-Heptose 1,7-bisphosphate + H2O <=> D-glycero-beta-D-manno-Heptose 1-phosphate + Orthophosphate (R05647, EC 3.1.3.82). Catalysed by D-glycero-D-manno-heptose 1,7-bisphosphate phosphatase: DCO16_10045.
Step 4: D-glycero-beta-D-manno-Heptose 1-phosphate <=> ADP-D-glycero-beta-D-manno-heptose. ATP + D-glycero-beta-D-manno-Heptose 1-phosphate <=> Diphosphate + ADP-D-glycero-beta-D-manno-heptose (R05644, EC 2.7.7.70). Catalysed by D-glycero-beta-D-manno-heptose 1-phosphate adenylyltransferase: rfaE2 (DCO16_10575).
Step 5: ADP-D-glycero-beta-D-manno-heptose <=> ADP-L-glycero-beta-D-manno-heptose (R05176, EC 5.1.3.20). Catalysed by ADP-L-glycero-D-manno-heptose 6-epimerase: rfaD (DCO16_08480).

## Glyoxylate cycle (module M00012, complete in this genome)
Step 1: Acetyl-CoA + Oxaloacetate <=> Citrate. Citrate + CoA <=> Acetyl-CoA + H2O + Oxaloacetate (R00351, EC 2.3.3.1). Catalysed by citrate synthase: gltA (DCO16_05150).
Step 2: Citrate <=> cis-Aconitate. Citrate <=> cis-Aconitate + H2O (R01325, EC 4.2.1.3). Catalysed by aconitate hydratase 2 / 2-methylisocitrate dehydratase: acnB (DCO16_05645).
Step 3: cis-Aconitate <=> Isocitrate. Isocitrate <=> cis-Aconitate + H2O (R01900, EC 4.2.1.3). Catalysed by aconitate hydratase 2 / 2-methylisocitrate dehydratase: acnB.
Step 4: Isocitrate <=> Glyoxylate. Isocitrate <=> Succinate + Glyoxylate (R00479, EC 4.1.3.1). Catalysed by isocitrate/methylisocitrate lyase: DCO16_08020.
Step 5: Acetyl-CoA + Glyoxylate <=> (S)-Malate. (S)-Malate + CoA <=> Acetyl-CoA + H2O + Glyoxylate (R00472, EC 2.3.3.9). Catalysed by malate synthase: DCO16_06725.
Step 6: (S)-Malate <=> Oxaloacetate. Reaction R00342.

## Tryptophan biosynthesis, chorismate => tryptophan (module M00023, complete in this genome)
Step 1: Chorismate <=> Anthranilate. Chorismate + Ammonia <=> Anthranilate + Pyruvate + H2O (R00985, EC 4.1.3.27). Catalysed by anthranilate synthase component I: DCO16_00770. Alternatively: Chorismate + L-Glutamine <=> Anthranilate + Pyruvate + L-Glutamate (R00986, EC 4.1.3.27). Catalysed by anthranilate synthase component I: DCO16_00770.
Step 2: Anthranilate <=> N-(5-Phospho-D-ribosyl)anthranilate. N-(5-Phospho-D-ribosyl)anthranilate + Diphosphate <=> Anthranilate + 5-Phospho-alpha-D-ribose 1-diphosphate (R01073, EC 2.4.2.18). Catalysed by anthranilate phosphoribosyltransferase: trpD (DCO16_00760).
Step 3: N-(5-Phospho-D-ribosyl)anthranilate <=> 1-(2-Carboxyphenylamino)-1-deoxy-D-ribulose 5-phosphate. Reaction R03509.
Step 4: 1-(2-Carboxyphenylamino)-1-deoxy-D-ribulose 5-phosphate <=> Indoleglycerol phosphate. Reaction R03508.
Step 5: Indoleglycerol phosphate <=> L-Tryptophan. L-Serine + Indoleglycerol phosphate <=> L-Tryptophan + D-Glyceraldehyde 3-phosphate + H2O (R02722, EC 4.2.1.20). Catalysed by tryptophan synthase beta chain: trpB (DCO16_05205).

## Leucine biosynthesis, 2-oxoisovalerate => 2-oxoisocaproate (module M00432, complete in this genome)
Step 1: 3-Methyl-2-oxobutanoic acid + Acetyl-CoA <=> alpha-Isopropylmalate. alpha-Isopropylmalate + CoA <=> Acetyl-CoA + 3-Methyl-2-oxobutanoic acid + H2O (R01213, EC 2.3.3.13). Catalysed by 2-isopropylmalate synthase: DCO16_04140.
Step 2: alpha-Isopropylmalate => (2R,3S)-3-Isopropylmalate. alpha-Isopropylmalate <=> 2-Isopropylmaleate + H2O (R03968, EC 4.2.1.33). Catalysed by 3-isopropylmalate/(R)-2-methylmalate dehydratase large subunit: leuC (DCO16_05155); 3-isopropylmalate/(R)-2-methylmalate dehydratase small subunit: leuD (DCO16_05165). Then: (2R,3S)-3-Isopropylmalate <=> 2-Isopropylmaleate + H2O (R04001, EC 4.2.1.33). Catalysed by 3-isopropylmalate/(R)-2-methylmalate dehydratase large subunit: leuC; 3-isopropylmalate/(R)-2-methylmalate dehydratase small subunit: leuD.
Step 3: (2R,3S)-3-Isopropylmalate <=> 4-Methyl-2-oxopentanoate. (2R,3S)-3-Isopropylmalate + NAD+ <=> (2S)-2-Isopropyl-3-oxosuccinate + NADH + H+ (R04426, EC 1.1.1.85). Catalysed by 3-isopropylmalate dehydrogenase: leuB (DCO16_05170). Then: 4-Methyl-2-oxopentanoate + CO2 <=> (2S)-2-Isopropyl-3-oxosuccinate (R01652). Non-enzymatic.

## dTDP-L-Rha biosynthesis, Glc-1P => dTDP-L-Rha (module M00793, complete in this genome)
Step 1: D-Glucose 1-phosphate <=> dTDP-glucose. dTTP + D-Glucose 1-phosphate <=> Diphosphate + dTDP-glucose (R02328, EC 2.7.7.24). Catalysed by glucose-1-phosphate thymidylyltransferase: rfbA (DCO16_01585).
Step 2: dTDP-glucose <=> dTDP-4-oxo-6-deoxy-D-glucose. dTDP-glucose <=> dTDP-4-oxo-6-deoxy-D-glucose + H2O (R06513, EC 4.2.1.46). Catalysed by dTDP-glucose 4,6-dehydratase: rfbB (DCO16_01575).
Step 3: dTDP-4-oxo-6-deoxy-D-glucose <=> dTDP-4-dehydro-beta-L-rhamnose (R06514, EC 5.1.3.13). Catalysed by dTDP-4-dehydrorhamnose 3,5-epimerase: rfbC (DCO16_01590).
Step 4: dTDP-4-dehydro-beta-L-rhamnose <=> dTDP-L-rhamnose. dTDP-L-rhamnose + NADP+ <=> dTDP-4-dehydro-beta-L-rhamnose + NADPH + H+ (R02777, EC 1.1.1.133). Catalysed by dTDP-4-dehydrorhamnose reductase: rfbD (DCO16_01580).

## Adenine ribonucleotide biosynthesis, IMP => ADP,ATP (module M00049, complete in this genome)
Step 1: IMP <=> N6-(1,2-Dicarboxyethyl)-AMP. GTP + IMP + L-Aspartate <=> GDP + Orthophosphate + N6-(1,2-Dicarboxyethyl)-AMP (R01135, EC 6.3.4.4). Catalysed by adenylosuccinate synthase: DCO16_06730.
Step 2: N6-(1,2-Dicarboxyethyl)-AMP <=> AMP. N6-(1,2-Dicarboxyethyl)-AMP <=> Fumarate + AMP (R01083, EC 4.3.2.2). Catalysed by adenylosuccinate lyase: DCO16_09675.
Step 3: AMP => ADP. Reaction R00127 or R00333.
Step 4: ADP <=> ATP. ATP + NDP <=> ADP + Nucleoside triphosphate (R00331, EC 2.7.4.6). Catalysed by nucleoside-diphosphate kinase: DCO16_06790.

## Pentose phosphate pathway, non-oxidative phase, fructose-6P => ribose-5P (module M00007, complete in this genome)
Step 1: D-Fructose 6-phosphate + D-Glyceraldehyde 3-phosphate <=> D-Erythrose 4-phosphate + D-Xylulose 5-phosphate (R01067, EC 2.2.1.1). Catalysed by transketolase: tkt (DCO16_01175).
Step 2: D-Erythrose 4-phosphate + D-Fructose 6-phosphate <=> Sedoheptulose 7-phosphate + D-Glyceraldehyde 3-phosphate. Sedoheptulose 7-phosphate + D-Glyceraldehyde 3-phosphate <=> D-Erythrose 4-phosphate + D-Fructose 6-phosphate (R08575, EC 2.2.1.2). Catalysed by transaldolase: tal (DCO16_06690).
Step 3: Sedoheptulose 7-phosphate + D-Glyceraldehyde 3-phosphate <=> D-Ribose 5-phosphate + D-Xylulose 5-phosphate (R01641, EC 2.2.1.1). Catalysed by transketolase: tkt.
Step 4: D-Xylulose 5-phosphate <=> D-Ribulose 5-phosphate. Reaction R01529.
Step 5: D-Ribulose 5-phosphate <=> D-Ribose 5-phosphate. Reaction R01056.

## Arginine biosynthesis, ornithine => arginine (module M00844, complete in this genome)
Step 1: Carbamoyl phosphate + L-Ornithine <=> L-Citrulline. Carbamoyl phosphate + L-Ornithine <=> Orthophosphate + L-Citrulline (R01398, EC 2.1.3.3). Catalysed by ornithine carbamoyltransferase: argF (DCO16_09480).
Step 2: L-Citrulline + L-Aspartate <=> N-(L-Arginino)succinate. ATP + L-Citrulline + L-Aspartate <=> AMP + Diphosphate + N-(L-Arginino)succinate (R01954, EC 6.3.4.5). Catalysed by argininosuccinate synthase: DCO16_09475.
Step 3: N-(L-Arginino)succinate <=> L-Arginine + Fumarate. N-(L-Arginino)succinate <=> Fumarate + L-Arginine (R01086, EC 4.3.2.1). Catalysed by argininosuccinate lyase: argH (DCO16_02675).

## Pyrimidine deoxyribonucleotide biosynthesis, UDP => dTTP (module M00938, complete in this genome)
Step 1: UDP <=> dUDP. Reaction R02018.
Step 2: dUDP <=> dUTP. ATP + dUDP <=> ADP + dUTP (R02331, EC 2.7.4.6). Catalysed by nucleoside-diphosphate kinase: DCO16_06790.
Step 3: dUTP <=> dUMP. Reaction R02100.
Step 4: dUMP <=> dTMP. Reaction R02101 or R06613.
Step 5: dTMP <=> dTDP. ATP + dTMP <=> ADP + dTDP (R02094, EC 2.7.4.9). Catalysed by dTMP kinase: DCO16_05460.
Step 6: dTDP <=> dTTP. ATP + dTDP <=> ADP + dTTP (R02093, EC 2.7.4.6). Catalysed by nucleoside-diphosphate kinase: DCO16_06790.

## Lipoic acid biosynthesis, plants and bacteria, octanoyl-ACP => dihydrolipoyl-E2/H (module M00881, complete in this genome)
Step 1: Octanoyl-[acp] <=> [Lipoyl-carrier protein E2]-N6-octanoyl-L-lysine. Reaction R12427.
Step 2: [Lipoyl-carrier protein E2]-N6-octanoyl-L-lysine <=> Enzyme N6-(dihydrolipoyl)lysine. [Lipoyl-carrier protein E2]-N6-octanoyl-L-lysine + [Fe-S] cluster scaffold protein carrying a [4Fe-4S]2+ cluster + 2 S-Adenosyl-L-methionine + 2 Reduced [2Fe-2S] ferredoxin + 8 H+ <=> Enzyme N6-(dihydrolipoyl)lysine + [Fe-S] cluster scaffold protein + 2 Hydrogen sulfide + 4 Fe2+ + 2 L-Methionine + 2 5'-Deoxyadenosine + 2 Oxidized [2Fe-2S] ferredoxin (R12423, EC 2.8.1.8). Catalysed by lipoyl synthase: lipA (DCO16_10535).
Step 3: From the substrate of step 1: Octanoyl-[acp] <=> [Glycine cleavage system H]-N6-octanoyl-L-lysine. Reaction R12428.
Step 4: [Glycine cleavage system H]-N6-octanoyl-L-lysine <=> Dihydrolipoylprotein. [Glycine cleavage system H]-N6-octanoyl-L-lysine + [Fe-S] cluster scaffold protein carrying a [4Fe-4S]2+ cluster + 2 S-Adenosyl-L-methionine + 2 Reduced [2Fe-2S] ferredoxin + 8 H+ <=> Dihydrolipoylprotein + [Fe-S] cluster scaffold protein + 2 Hydrogen sulfide + 4 Fe2+ + 2 L-Methionine + 2 5'-Deoxyadenosine + 2 Oxidized [2Fe-2S] ferredoxin (R12424, EC 2.8.1.8). Catalysed by lipoyl synthase: lipA.

## UDP-MurNAc biosynthesis, anhMurNAc => UDP-MurNAc (module M00996, complete in this genome)
Step 1: 1,6-Anhydro-N-acetyl-beta-muramate <=> N-Acetylmuramic acid 6-phosphate. Reaction R12755.
Step 2: N-Acetylmuramic acid 6-phosphate <=> N-Acetylmuramate. Reaction R11785.
Step 3: N-Acetylmuramate <=> N-Acetylmuramic acid alpha-1-phosphate. N-Acetylmuramate + ATP <=> N-Acetylmuramic acid alpha-1-phosphate + ADP (R11024, EC 2.7.1.221). Catalysed by N-acetylmuramate 1-kinase: DCO16_10075.
Step 4: N-Acetylmuramic acid alpha-1-phosphate <=> UDP-N-acetylmuramate. N-Acetylmuramic acid alpha-1-phosphate + UTP <=> UDP-N-acetylmuramate + Diphosphate (R11025, EC 2.7.7.99). Catalysed by N-acetyl-alpha-D-muramate 1-phosphate uridylyltransferase: DCO16_10080.

## Tetrahydrofolate biosynthesis, GTP => THF (module M00126, partly present)
Step 1: GTP <=> Formamidopyrimidine nucleoside triphosphate. Reaction R00428 (DCO16_01475), as in step 1 of module M00988.
Step 2: Formamidopyrimidine nucleoside triphosphate <=> 2,5-Diaminopyrimidine nucleoside triphosphate. Reaction R05046 (DCO16_01475), as in step 2 of module M00988.
Step 3: 2,5-Diaminopyrimidine nucleoside triphosphate <=> 2,5-Diamino-6-(5'-triphosphoryl-3',4'-trihydroxy-2'-oxopentyl)-amino-4-oxopyrimidine. Reaction R05048 (DCO16_01475), as in step 3 of module M00988.
Step 4: 2,5-Diamino-6-(5'-triphosphoryl-3',4'-trihydroxy-2'-oxopentyl)-amino-4-oxopyrimidine <=> 7,8-Dihydroneopterin 3'-triphosphate. Reaction R04639 (DCO16_01475), as in step 4 of module M00988.
Step 5: 7,8-Dihydroneopterin 3'-triphosphate <=> Dihydroneopterin phosphate. 7,8-Dihydroneopterin 3'-triphosphate + H2O <=> Dihydroneopterin phosphate + Diphosphate (R04638, EC 3.6.1.67). Catalysed by dihydroneopterin triphosphate diphosphatase: DCO16_10180.
Step 6: Dihydroneopterin phosphate <=> 7,8-Dihydroneopterin. Reaction R04621.
Step 7: 7,8-Dihydroneopterin <=> 6-(Hydroxymethyl)-7,8-dihydropterin. 7,8-Dihydroneopterin <=> Glycolaldehyde + 6-(Hydroxymethyl)-7,8-dihydropterin (R03504, EC 4.1.2.25). Catalysed by 7,8-dihydroneopterin aldolase/epimerase/oxygenase: DCO16_10705.
Step 8: 6-(Hydroxymethyl)-7,8-dihydropterin <=> 6-Hydroxymethyl-7,8-dihydropterin diphosphate. ATP + 6-(Hydroxymethyl)-7,8-dihydropterin <=> AMP + 6-Hydroxymethyl-7,8-dihydropterin diphosphate (R03503, EC 2.7.6.3). Catalysed by 2-amino-4-hydroxy-6-hydroxymethyldihydropteridine diphosphokinase: folK (DCO16_09535).
Step 9: From the product of step 7: 6-(Hydroxymethyl)-7,8-dihydropterin <=> Dihydropteroate. 6-(Hydroxymethyl)-7,8-dihydropterin + 4-Aminobenzoate <=> Dihydropteroate + H2O (R03066, EC 2.5.1.15). Catalysed by dihydropteroate synthase: folP (DCO16_04390).
Step 10: From the product of step 8: 6-Hydroxymethyl-7,8-dihydropterin diphosphate <=> Dihydropteroate. 6-Hydroxymethyl-7,8-dihydropterin diphosphate + 4-Aminobenzoate <=> Diphosphate + Dihydropteroate (R03067, EC 2.5.1.15). Catalysed by dihydropteroate synthase: folP.
